Organism: Bos taurus
Category: Metabolic

Description:
A triglyceride (TG, triacylglycerol, TAG, or triacylglyceride) is an ester derived from glycerol and three fatty acids. Triglycerides are the main constituents of body fat in humans and other animals, as well as vegetable fat. They are also present in the blood to enable the bidirectional transference of adipose fat and blood glucose from the liver, and are a major component of human skin oils (Wikipedia). De novo biosynthesis of triglycerides is also known as the phosphatidic acid pathway, and it is mainly associated with the liver and adipose tissue. All membrane-localized enzymes are coloured dark green in the image. First, dihydroxyacetone phosphate (or glycerone phosphate) from glycolysis is used by the cytosolic enzyme glycerol-3-phosphate dehydrogenase [NAD(+)] to synthesize sn-glycerol 3-phosphate. Second, the mitochondrial outer membrane enzyme glycerol-3-phosphate acyltransferase esterifies an acyl-group to the sn-1 position of sn-glycerol 3-phosphate to form 1-acyl-sn-glycerol 3-phosphate (lysophosphatidic acid or LPA). The next three steps are localized to the endoplasmic reticulum membrane. The enzyme 1-acyl-sn-glycerol-3-phosphate acyltransferase converts LPA into phosphatidic acid (1,2-diacyl-sn-glycerol 3-phosphate) by esterifying an acyl-group to the sn-2 position of the glycerol backbone. Next, magnesium-dependent phosphatidate phosphatase catalyzes the conversion of phosphatidic acid into diacylglycerol. Last, the enzyme diacylglycerol O-acyltransferase synthesizes triacylglycerol from diacylglycerol and a fatty acyl-CoA.

Reactions:
1. NADH + Dihydroxyacetone phosphate + Hydrogen Ion => NAD + Glycerol 3-phosphate; catalyst: Glycerol-3-phosphate dehydrogenase [NAD(+)], cytoplasmic (GPD1)
2. Anteisoheneicosanoyl-CoA + Glycerol 3-phosphate => Coenzyme A + LPA(a-21:0/0:0); catalyst: Dihydroxyacetone phosphate acyltransferase (GNPAT)
3. Transport: LPA(a-21:0/0:0) [Mitochondrial Outer Membrane] => LPA(a-21:0/0:0) [Endoplasmic Reticulum Membrane]
4. Isoheptadecanoyl-CoA + LPA(a-21:0/0:0) => Coenzyme A + PA(a-21:0/i-17:0); catalyst: 1-acyl-sn-glycerol-3-phosphate acyltransferase alpha (AGPAT1)
5. PA(a-21:0/i-17:0) + Water => DG(a-21:0/i-17:0/0:0) + Phosphate; catalyst: Lipin 1 (LPIN1)
6. DG(a-21:0/i-17:0/0:0) + Isooctadecanoyl-CoA => Coenzyme A + TG(a-21:0/i-17:0/i-18:0); catalyst: Diacylglycerol O-acyltransferase 1 (DGAT1)

Linked pathways:
Glycolysis via Dihydroxyacetone phosphate

Proteins:
Glycerol-3-phosphate dehydrogenase [NAD(+)], cytoplasmic (GPD1, Q5EA88); Dihydroxyacetone phosphate acyltransferase (GNPAT, A4IF87); Lipin 1 (LPIN1, E1BPE8); Diacylglycerol O-acyltransferase 1 (DGAT1, Q8MK44); 1-acyl-sn-glycerol-3-phosphate acyltransferase alpha (AGPAT1, Q95JH2)

Metabolites:
Anteisoheneicosanoyl-CoA; Coenzyme A; DG(a-21:0/i-17:0/0:0); Dihydroxyacetone phosphate; Glycerol 3-phosphate; Hydrogen Ion; Isoheptadecanoyl-CoA; Isooctadecanoyl-CoA; LPA(a-21:0/0:0); NAD; NADH; PA(a-21:0/i-17:0); Phosphate; TG(a-21:0/i-17:0/i-18:0); Water

Pathway: De Novo Triacylglycerol Biosynthesis TG(a-21:0/i-17:0/i-18:0) (SMP0110640, PW111683)